Lactobacillus casei A2-362 (Tjmoutinho/Lactobacillus): Purine metabolism
Organism: Lacticaseibacillus casei
52 reactions and 39 genes.
The model file names no subsystems; reactions are grouped by the subsystem or pathway that their identifiers have in BiGG, VMH, KEGG or MetaCyc, so a group may be only a fragment of its pathway.

1. ATP phosphohydrolase (protein-secreting), EC 3.6.1.15, 3.6.1.3, 3.6.1.5
   H2O + ATP -> ADP + Phosphate + H+  (cytosol)
   Genes: 1051653_._3_._peg_._2093 or 1051653_._3_._peg_._2807

2. guanosine-3',5'-bis(diphosphate) 3'-diphosphohydrolase, EC 3.1.7.2
   H2O + Guanosine 3',5'-bis(diphosphate) -> PPi + GDP  (cytosol)
   Genes: 1051653_._3_._peg_._1610

3. ATP:AMP phosphotransferase, EC 2.7.4.3
   ATP + AMP + H+ <-> 2 ADP  (cytosol)
   Genes: 1051653_._3_._peg_._2660

4. 2'-Deoxyguanosine 5'-triphosphate:oxydized-thioredoxin 2'-oxidoreductase, EC 1.17.4.2
   GTP + trdrd -> H2O + dGTP + trdox  (cytosol)
   Genes: 1051653_._3_._peg_._145

5. ATP:dGDP phosphotransferase, EC 2.7.4.6
   ATP + dGDP <-> ADP + dGTP  (cytosol)
   Genes: 1051653_._3_._peg_._702

6. ATP:deoxyguanosine 5'-phosphotransferase, EC 2.7.1.113
   ATP + Deoxyguanosine <-> ADP + H+ + dGMP  (cytosol)
   Genes: (1051653_._3_._peg_._1274 and 1051653_._3_._peg_._1274) or 1051653_._3_._peg_._1274

7. ATP:(d)GMP phosphotransferase, EC 2.7.4.12, 2.7.4.8
   ATP + H+ + dGMP <-> ADP + dGDP  (cytosol)
   Genes: 1051653_._3_._peg_._1740 or 1051653_._3_._peg_._1740

8. 5-phosphoribosylamine:diphosphate phospho-alpha-D-ribosyltransferase (glutamate-amidating), EC 2.4.2.14
   H2O + L-Glutamine + PRPP -> PPi + L-Glutamate + H+ + 5-Phosphoribosylamine  (cytosol)
   Genes: 1051653_._3_._peg_._1899 or 1051653_._3_._peg_._89

9. 5-Phospho-D-ribosylamine:glycine ligase (ADP-forming), EC 6.3.4.13
   ATP + Glycine + 5-Phosphoribosylamine -> ADP + Phosphate + H+ + GAR  (cytosol)
   Genes: 1051653_._3_._peg_._1895

10. 10-Formyltetrahydrofolate:5'-phosphoribosylglycinamide formyltransferase, EC 2.1.2.2
   10-Formyltetrahydrofolate + GAR <-> H+ + Tetrahydrofolate + N-Formyl-GAR  (cytosol)
   Genes: 1051653_._3_._peg_._1897 or 1051653_._3_._peg_._1897

11. 10-Formyltetrahydrofolate:5'-phosphoribosyl-5-amino-4-imidazolecarboxamide formyltransferase, EC 2.1.2.3
   10-Formyltetrahydrofolate + AICAR <-> Tetrahydrofolate + FAICAR  (cytosol)
   Genes: 1051653_._3_._peg_._1896 and 1051653_._3_._peg_._1896

12. IMP 1,2-hydrolase (decyclizing), EC 2.1.2.3, 3.5.4.10
   H2O + IMP <-> FAICAR  (cytosol)
   Genes: 1051653_._3_._peg_._1896 and 1051653_._3_._peg_._1896

13. 5'-Phosphoribosylformylglycinamide:L-glutamine amido-ligase (ADP-forming), EC 6.3.5.3
   H2O + ATP + L-Glutamine + N-Formyl-GAR -> ADP + Phosphate + L-Glutamate + H+ + 5'-Phosphoribosylformylglycinamidine  (cytosol)
   Genes: 1051653_._3_._peg_._1900 and 1051653_._3_._peg_._1901 and 1051653_._3_._peg_._1902

14. 2-(Formamido)-N1-(5-phosphoribosyl)acetamidine cyclo-ligase (ADP-forming), EC 6.3.3.1
   ATP + 5'-Phosphoribosylformylglycinamidine <-> ADP + Phosphate + H+ + AIR  (cytosol)
   Genes: 1051653_._3_._peg_._1898 or 1051653_._3_._peg_._1898

15. ATP:GDP phosphotransferase, EC 2.7.4.6
   ATP + GDP <-> ADP + GTP  (cytosol)
   Genes: 1051653_._3_._peg_._702

16. guanosine:phosphate alpha-D-ribosyltransferase, EC 2.4.2.1, 2.4.2.15
   Phosphate + Guanosine <-> Guanine + Ribose 1-phosphate  (cytosol)
   Genes: 1051653_._3_._peg_._302

17. GMP:diphosphate 5-phospho-alpha-D-ribosyltransferase, EC 2.4.2.22, 2.4.2.7, 2.4.2.8
   PRPP + Guanine -> PPi + H+ + GMP  (cytosol)
   Genes: 1051653_._3_._peg_._2710

18. inosine-5'-phosphate:NADP+ oxidoreductase (aminating), EC 1.6.6.8, 1.7.1.7
   NADPH + 2 H+ + GMP -> NADP + NH3 + IMP  (cytosol)
   Genes: 1051653_._3_._peg_._866

19. IMP:L-aspartate ligase (GDP-forming), EC 6.3.4.4
   GTP + L-Aspartate + IMP -> Phosphate + GDP + 2 H+ + Adenylosuccinate  (cytosol)
   Genes: 1051653_._3_._peg_._134

20. N6-(1,2-dicarboxyethyl)AMP AMP-lyase (fumarate-forming), EC 4.3.2.2
   Adenylosuccinate <-> AMP + Fumarate  (cytosol)
   Genes: 1051653_._3_._peg_._1124 or 1051653_._3_._peg_._1124

21. 1-(5'-Phosphoribosyl)-5-amino-4-(N-succinocarboxamide)-imidazole AMP-lyase, EC 4.3.2.2
   SAICAR <-> H+ + Fumarate + AICAR  (cytosol)
   Genes: 1051653_._3_._peg_._1124 or 1051653_._3_._peg_._1124

22. IMP:NAD+ oxidoreductase, EC 1.1.1.205
   H2O + NAD + IMP <-> NADH + H+ + XMP  (cytosol)
   Genes: 1051653_._3_._peg_._247

23. ATP:GMP phosphotransferase, EC 2.7.4.8
   ATP + H+ + GMP <-> ADP + GDP  (cytosol)
   Genes: 1051653_._3_._peg_._1740 or 1051653_._3_._peg_._1740

24. Deoxyguanosine:orthophosphate ribosyltransferase, EC 2.4.2.1, 2.4.2.4
   Phosphate + Deoxyguanosine <-> Guanine + deoxyribose-1-phosphate  (cytosol)
   Genes: 1051653_._3_._peg_._302

25. Guanine aminohydrolase, EC 3.5.4.3
   H2O + H+ + Guanine -> NH3 + XAN  (cytosol)
   Genes: 1051653_._3_._peg_._1161 or 1051653_._3_._peg_._2378

26. XMP:pyrophosphate phosphoribosyltransferase, EC 2.4.2.22, 2.4.2.8
   PRPP + XAN -> PPi + H+ + XMP  (cytosol)
   Genes: 1051653_._3_._peg_._2710 or 1051653_._3_._peg_._1121

27. Xanthosine:orthophosphate ribosyltransferase, EC 2.4.2.-, 2.4.2.1
   Phosphate + Xanthosine <-> XAN + Ribose 1-phosphate  (cytosol)
   Genes: 1051653_._3_._peg_._302

28. inosine:phosphate alpha-D-ribosyltransferase, EC 2.4.2.1, 2.4.2.15
   Phosphate + Inosine <-> HYXN + Ribose 1-phosphate  (cytosol)
   Genes: 1051653_._3_._peg_._302

29. IMP:diphosphate phospho-D-ribosyltransferase, EC 2.4.2.8
   PRPP + HYXN -> PPi + H+ + IMP  (cytosol)
   Genes: 1051653_._3_._peg_._2710

30. Deoxyinosine:orthophosphate ribosyltransferase, EC 2.4.2.1, 2.4.2.4
   Phosphate + Deoxyinosine <-> HYXN + deoxyribose-1-phosphate  (cytosol)
   Genes: 1051653_._3_._peg_._302

31. Deoxyadenosine:orthophosphate ribosyltransferase, EC 2.4.2.1
   Phosphate + Deoxyadenosine <-> Adenine + deoxyribose-1-phosphate  (cytosol)
   Genes: 1051653_._3_._peg_._302

32. AMP:diphosphate phospho-D-ribosyltransferase, EC 2.4.2.7, 2.4.2.8
   PRPP + Adenine -> PPi + AMP + H+  (cytosol)
   Genes: 1051653_._3_._peg_._1634

33. Adenosine:phosphate alpha-D-ribosyltransferase, EC 2.4.2.1
   Phosphate + Adenosine <-> Adenine + Ribose 1-phosphate  (cytosol)
   Genes: 1051653_._3_._peg_._302

34. urate-3-ribonucleoside:phosphate D-ribosyltransferase, EC 2.4.2.16
   Phosphate + Urate-3-ribonucleoside <-> Urate + Ribose 1-phosphate  (cytosol)
   Genes: 1051653_._3_._peg_._2377

35. 1-(5-Phosphoribosyl)-5-amino-4-carboxyimidazole:L-aspartate ligase (ADP-forming), EC 6.3.2.6
   ATP + L-Aspartate + 5'-Phosphoribosyl-4-carboxy-5-aminoimidazole -> ADP + Phosphate + H+ + SAICAR  (cytosol)
   Genes: 1051653_._3_._peg_._1903 or 1051653_._3_._peg_._1898

36. ATP:IDP phosphotransferase, EC 2.7.4.6
   ATP + IDP <-> ADP + ITP  (cytosol)
   Genes: 1051653_._3_._peg_._702

37. ADPribose ribophosphohydrolase, EC 3.6.1.-, 3.6.1.13, 3.6.1.21
   H2O + ADPribose -> AMP + 2 H+ + ribose-5-phosphate  (cytosol)
   Genes: 1051653_._3_._peg_._1357 or 1051653_._3_._peg_._1510

38. ATP:deoxyadenosine 5'-phosphotransferase, EC 2.7.1.76
   ATP + Deoxyadenosine <-> ADP + H+ + dAMP  (cytosol)
   Genes: 1051653_._3_._peg_._1274 and 1051653_._3_._peg_._1274

39. ATP:dAMP phosphotransferase, EC 2.7.4.11, 2.7.4.3
   ATP + H+ + dAMP <-> ADP + dADP  (cytosol)
   Genes: 1051653_._3_._peg_._2660

40. ATP:dADP phosphotransferase, EC 2.7.4.6
   ATP + dADP <-> ADP + dATP  (cytosol)
   Genes: 1051653_._3_._peg_._702

41. 2'-Deoxyadenosine 5'-diphosphate:oxidized-thioredoxin 2'-oxidoreductase, EC 1.17.4.1
   ADP + trdrd -> H2O + dADP + trdox  (cytosol)
   Genes: 1051653_._3_._peg_._1544 and 1051653_._3_._peg_._1545 and 1051653_._3_._peg_._711

42. ATP:GTP 3'-diphosphotransferase, EC 2.7.6.5
   ATP + GTP <-> AMP + 2 H+ + Guanosine 5'-triphosphate,3'-diphosphate  (cytosol)
   Genes: 1051653_._3_._peg_._1610 or 1051653_._3_._peg_._857

43. ATP diphosphate-lyase (cyclizing; 3',5'-cyclic-AMP-forming), EC 4.6.1.1
   ATP -> PPi + H+ + cAMP  (cytosol)
   Genes: 1051653_._3_._peg_._856 or 1051653_._3_._peg_._856

44. 2',3'-Cyclic AMP 3'-nucleotidohydrolase, EC 3.1.4.16
   H2O + 2',3'-Cyclic AMP -> H+ + 3'-AMP  (cytosol)
   Genes: 1051653_._3_._peg_._1424

45. 2',3'-Cyclic GMP 3'-nucleotidohydrolase, EC 3.1.4.16
   H2O + 2',3'-Cyclic GMP -> H+ + Gp  (cytosol)
   Genes: 1051653_._3_._peg_._1424

46. ATP:adenosine 5'-phosphotransferase, EC 2.7.1.20, 2.7.1.74
   ATP + Adenosine <-> ADP + AMP + H+  (cytosol)
   Genes: 1051653_._3_._peg_._1822

47. 2'-Deoxyguanosine 5'-diphosphate:oxidized-thioredoxin 2'-oxidoreductase, EC 1.17.4.1
   GDP + trdrd -> H2O + dGDP + trdox  (cytosol)
   Genes: 1051653_._3_._peg_._1544 and 1051653_._3_._peg_._1545 and 1051653_._3_._peg_._711

48. 5-Hydroxyisourate amidohydrolase, EC 3.5.2.17
   H2O + 5-Hydroxyisourate -> H+ + 5-Hydroxy-2-oxo-4-ureido-2,5-dihydro-1H-imidazole-5-carboxylate  (cytosol)
   Genes: 1051653_._3_._peg_._1528

49. rxn04457
   5-Hydroxy-2-oxo-4-ureido-2,5-dihydro-1H-imidazole-5-carboxylate -> CO2 + (R)-Allantoin  (cytosol)

50. Deoxyadenosine aminohydrolase, EC 3.5.4.4
   H2O + H+ + Deoxyadenosine -> NH3 + Deoxyinosine  (cytosol)
   Genes: 1051653_._3_._peg_._2378

51. Adenosine aminohydrolase, EC 3.5.4.4
   H2O + H+ + Adenosine -> NH3 + Inosine  (cytosol)
   Genes: 1051653_._3_._peg_._2378

52. 2'-Deoxyadenosine 5'-triphosphate:oxydized-thioredoxin 2'-oxidoreductase, EC 1.17.4.2
   ATP + trdrd -> H2O + dATP + trdox  (cytosol)
   Genes: 1051653_._3_._peg_._145

Genes: 1051653_._3_._peg_._2710, 1051653_._3_._peg_._2093, 1051653_._3_._peg_._2807, 1051653_._3_._peg_._302, 1051653_._3_._peg_._1124, 1051653_._3_._peg_._1610, 1051653_._3_._peg_._866, 1051653_._3_._peg_._2660, 1051653_._3_._peg_._145, 1051653_._3_._peg_._1274, 1051653_._3_._peg_._1634, 1051653_._3_._peg_._1899, 1051653_._3_._peg_._89, 1051653_._3_._peg_._702, 1051653_._3_._peg_._134, 1051653_._3_._peg_._1740, 1051653_._3_._peg_._1903, 1051653_._3_._peg_._1898, 1051653_._3_._peg_._1121, 1051653_._3_._peg_._1896, 1051653_._3_._peg_._1357, 1051653_._3_._peg_._1510, 1051653_._3_._peg_._1895, 1051653_._3_._peg_._2377, 1051653_._3_._peg_._1544, 1051653_._3_._peg_._1545, 1051653_._3_._peg_._711, 1051653_._3_._peg_._857, 1051653_._3_._peg_._856, 1051653_._3_._peg_._1424, 1051653_._3_._peg_._247, 1051653_._3_._peg_._1900, 1051653_._3_._peg_._1901, 1051653_._3_._peg_._1902, 1051653_._3_._peg_._1822, 1051653_._3_._peg_._1528, 1051653_._3_._peg_._1161, 1051653_._3_._peg_._2378, 1051653_._3_._peg_._1897